EMBL GEMs Weissella paramesenteroides ATCC 33313: Nucleotides and nucleic acids
Organism: Weissella paramesenteroides ATCC 33313
8 reactions and 6 genes.
The model file names no subsystems; reactions are grouped by the subsystem or pathway that their identifiers have in BiGG, VMH, KEGG or MetaCyc, so a group may be only a fragment of its pathway.

1. Deoxycytidine kinase (ADADir), EC 2.7.1.145, 2.7.1.213, 2.7.1.74
   ATP + Deoxycytidine → ADP + DCMP + H+  (cytosol)
   Genes: WP_002829064.1

2. NAD kinase  GTP (NADK1), EC 2.7.1.23
   GTP + NAD+ → GDP + H+ + NADP+  (cytosol)
   Genes: QRX23_RS05550

3. NAD kinase  dATP (NADK2), EC 2.7.1.23
   DATP + NAD+ → DADP + H+ + NADP+  (cytosol)
   Genes: QRX23_RS05550

4. NAD kinase  dGTP (NADK3), EC 2.7.1.23
   DGTP + NAD+ → DGDP + H+ + NADP+  (cytosol)
   Genes: QRX23_RS05550

5. NAD kinase  dCTP (NADK4), EC 2.7.1.23
   DCTP + NAD+ → DCDP + H+ + NADP+  (cytosol)
   Genes: QRX23_RS05550

6. NAD kinase  dTTP (NADK5), EC 2.7.1.23
   DTTP + NAD+ → DTDP + H+ + NADP+  (cytosol)
   Genes: QRX23_RS05550

7. Phosphoribosylformylglycinamidine synthase (PRFGS_1), EC 6.3.5.3
   ATP + N2-Formyl-N1-(5-phospho-D-ribosyl)glycinamide + L-Glutamine + H2O → ADP + 2-(Formamido)-N1-(5-phospho-D-ribosyl)acetamidine + L-Glutamate + 2 H+ + Phosphate  (cytosol)
   Genes: WP_002828728.1 and WP_002828729.1 and WP_002828731.1

8. Phosphoribosylaminoimidazole synthetase (PRAIS_1), EC 6.3.3.1
   ATP + 2-(Formamido)-N1-(5-phospho-D-ribosyl)acetamidine → ADP + 5-amino-1-(5-phospho-D-ribosyl)imidazole + H+ + Phosphate  (cytosol)
   Genes: WP_002828726.1

Genes: WP_002829064.1, QRX23_RS05550, WP_002828726.1, WP_002828728.1, WP_002828729.1, WP_002828731.1